A KEGG organism pathway
Organism: Bradyrhizobium sp. BTAi1 (Prokaryotes > Bacteria > Alphaproteobacteria > Bradyrhizobium) (part 9 of 10)
Genes are placed on KEGG's reference pathway by orthology. The organism may not use every step.

## Further reactions
* Thymine <=> Thymidine. Thymidine + Orthophosphate <=> Thymine + 2-Deoxy-D-ribose 1-phosphate (R01570, EC 2.4.2.4). Catalysed by thymidine phosphorylase: BBta_3062.
* dTTP <=> dTMP. dTTP + H2O <=> dTMP + Diphosphate (R11323, EC 3.6.1.9, 3.6.1.-). Catalysed by nucleoside triphosphate diphosphatase: BBta_4079; nucleoside triphosphate pyrophosphatase: BBta_0160, BBta_0900.
* Thymidine <=> dTMP. dTMP + H2O <=> Thymidine + Orthophosphate (R01569, EC 3.1.3.5, 3.1.3.89). Catalysed by 5'-nucleotidase: BBta_2482; 5'/3'-nucleotidase: surE; 5'-nucleotidase: BBta_2373.
* Toluene <=> 4-Cresol. Toluene + NADH + H+ + Oxygen <=> 4-Cresol + NAD+ + H2O (R05666, EC 1.14.13.236). Catalysed by toluene monooxygenase system protein A: BBta_1598; toluene monooxygenase system protein B: BBta_1597; toluene monooxygenase system ferredoxin subunit: BBta_1596, BBta_4027; toluene monooxygenase system protein D: BBta_1595; toluene monooxygenase system protein E: BBta_1594; toluene monooxygenase electron transfer component: BBta_1593.
* 7,8-Diaminononanoate <=> 8-Amino-7-(carboxyamino)nonanoate. 7,8-Diaminononanoate + CO2 <=> 8-Amino-7-(carboxyamino)nonanoate (R12933, EC 6.3.3.3). Catalysed by dethiobiotin synthetase: bioD.
* Pimeloyl-CoA <=> 6-Carboxyhex-2-enoyl-CoA. Pimeloyl-CoA + NAD+ <=> 6-Carboxyhex-2-enoyl-CoA + NADH + H+ (R05311, EC 1.3.1.62). Catalysed by pimeloyl-CoA dehydrogenase small subunit: BBta_7070.
* 3-Hydroxypimeloyl-CoA <=> 3-Oxopimeloyl-CoA. 3-Hydroxypimeloyl-CoA + NAD+ <=> 3-Oxopimeloyl-CoA + NADH + H+ (R05305, EC 1.1.1.35). Catalysed by 3-hydroxyacyl-CoA dehydrogenase / enoyl-CoA hydratase / 3-hydroxybutyryl-CoA epimerase: BBta_0817; 3-hydroxyacyl-CoA dehydrogenase: pimF.
* 3-Oxopimeloyl-CoA <=> Glutaryl-CoA. 3-Oxopimeloyl-CoA + CoA <=> Glutaryl-CoA + Acetyl-CoA (R05586, EC 2.3.1.16). Catalysed by acetyl-CoA acyltransferase: pimB, BBta_7123.
* Biotin <=> Biotinyl-5'-AMP. ATP + Biotin <=> Diphosphate + Biotinyl-5'-AMP (R01074, EC 6.3.4.15). Catalysed by BirA family transcriptional regulator, biotin operon repressor / biotin---[acetyl-CoA-carboxylase] ligase: BBta_4547.
* Biotinyl-5'-AMP <=> Holo-[carboxylase]. Biotinyl-5'-AMP + Apo-[carboxylase] <=> AMP + Holo-[carboxylase] (R05145, EC 6.3.4.15). Catalysed by BirA family transcriptional regulator, biotin operon repressor / biotin---[acetyl-CoA-carboxylase] ligase: BBta_4547.
* (S)-Allantoin <=> (R)(-)-Allantoin (R03925, EC 5.1.99.3). Catalysed by allantoin racemase: BBta_3768, BBta_7191.
* (S)-Ureidoglycine <=> (S)-Ureidoglycolate. (S)-Ureidoglycine + H2O <=> (S)-Ureidoglycolate + Ammonia (R05554, EC 3.5.3.26). Catalysed by (S)-ureidoglycine aminohydrolase: BBta_5334.
* (S)-Ureidoglycolate <=> Urea. (S)-Ureidoglycolate <=> Glyoxylate + Urea (R00776, EC 4.3.2.3). Catalysed by ureidoglycolate lyase: allA (BBta_5333).
* Urea <=> Urea-1-carboxylate. ATP + Urea + HCO3- <=> ADP + Orthophosphate + Urea-1-carboxylate (R00774, EC 6.3.4.6). Catalysed by urea/guanidine carboxylase: BBta_2438.
* Urea-1-carboxylate <=> CO2. Urea-1-carboxylate + H2O <=> 2 CO2 + 2 Ammonia (R00005, EC 3.5.1.54). Catalysed by allophanate hydrolase: BBta_0724, BBta_2562.
* Urea <=> HCO3-. Urea + 2 H2O <=> HCO3- + 2 Ammonia (R13420, EC 3.5.1.5). Catalysed by urease subunit alpha: ureC (BBta_1962), ureC (BBta_4442), ureC (BBta_7009); urease subunit beta: ureB (BBta_7011); urease subunit gamma: ureA (BBta_7012); urease subunit gamma/beta: ureAB (BBta_1961), ureAB (BBta_4443).
* HCO3- <=> CO2. HCO3- + H+ <=> CO2 + H2O (R10092, EC 4.2.1.1). Catalysed by carbonic anhydrase: BBta_0346, BBta_6172; carbonic anhydrase: acaP (BBta_0791); carbonic anhydrase: csoS3 (BBta_2644).
* Starch <=> alpha-D-Glucose. Starch + H2O <=> D-Glucose + Starch (R01790, EC 3.2.1.3). Catalysed by glucoamylase: BBta_p0098.
* Starch <=> Dextrin. Starch <=> Dextrin + Maltose (R02112, EC 3.2.1.1). Catalysed by maltose alpha-D-glucosyltransferase / alpha-amylase: BBta_6322.
* Maltodextrin <=> Maltose. Maltodextrin + H2O <=> Maltose (R11262, EC 3.2.1.1). Catalysed by maltose alpha-D-glucosyltransferase / alpha-amylase: BBta_6322.
* Maltose <=> alpha,alpha-Trehalose (R01557, EC 5.4.99.16). Catalysed by maltose alpha-D-glucosyltransferase / alpha-amylase: BBta_6322.
* Maltose <=> D-Glucose. Amylose + n D-Glucose <=> n Maltose (R05196, EC 2.4.1.25). Catalysed by 4-alpha-glucanotransferase: BBta_6321.
* 4a-Hydroxytetrahydrobiopterin <=> Dihydrobiopterin. 4a-Hydroxytetrahydrobiopterin <=> Dihydrobiopterin + H2O (R04734, EC 4.2.1.96). Catalysed by 4a-hydroxytetrahydrobiopterin dehydratase: phhB (BBta_0248).
* Tetrahydrobiopterin <=> 7,8-Dihydrobiopterin. Tetrahydrobiopterin + NADP+ <=> 7,8-Dihydrobiopterin + NADPH + H+ (R11765, EC 1.5.1.3). Catalysed by dihydrofolate reductase: folA.
* Naringenin <=> Naringenin 7-O-beta-D-glucoside. Naringenin 7-O-beta-D-glucoside + H2O <=> Naringenin + beta-D-Glucose (R13081, EC 3.2.1.21). Catalysed by beta-glucosidase: BBta_4086, BBta_6477.
* Tyramine <=> 4-Hydroxyphenylacetaldehyde. Tyramine + H2O + Oxygen <=> 4-Hydroxyphenylacetaldehyde + Ammonia + Hydrogen peroxide (R02382, EC 1.4.3.21, 1.4.3.4). Catalysed by monoamine oxidase: BBta_0261, BBta_2164; primary-amine oxidase: BBta_1115.
* 1-Hydroxy-1,2-dihydrolycopene <=> 3,4-Dihydroanhydrorhodovibrin. 1-Hydroxy-1,2-dihydrolycopene + S-Adenosyl-L-methionine <=> 3,4-Dihydroanhydrorhodovibrin + S-Adenosyl-L-homocysteine (R07527, EC 2.1.1.210). Catalysed by demethylspheroidene O-methyltransferase: crtF.
* 3,4-Dihydroanhydrorhodovibrin <=> 3',4'-Dihydrorhodovibrin. 3,4-Dihydroanhydrorhodovibrin + H2O <=> 3',4'-Dihydrorhodovibrin (R07528, EC 4.2.1.131). Catalysed by carotenoid 1,2-hydratase: crtC.
* 3',4'-Dihydrorhodovibrin <=> 3,4,3',4'-Tetrahydrospirilloxanthin. 3',4'-Dihydrorhodovibrin + S-Adenosyl-L-methionine <=> 3,4,3',4'-Tetrahydrospirilloxanthin + S-Adenosyl-L-homocysteine (R07529, EC 2.1.1.210). Catalysed by demethylspheroidene O-methyltransferase: crtF.
* 1,3-Diaminopropane <=> 3-Aminopropanal. 1,3-Diaminopropane + Oxygen + H2O <=> 3-Aminopropanal + Ammonia + Hydrogen peroxide (R03139, EC 1.4.3.21). Catalysed by primary-amine oxidase: BBta_1115.
* (S)-4-Hydroxymandelonitrile <=> Dhurrin. Dhurrin + H2O <=> (S)-4-Hydroxymandelonitrile + beta-D-Glucose (R10035, EC 3.2.1.21). Catalysed by beta-glucosidase: BBta_4086, BBta_6477.
* Reduced FMN <=> Dimethylbenzimidazole. Reduced FMN + Oxygen <=> Dimethylbenzimidazole + D-Erythrose 4-phosphate + H2O (R09083, EC 1.13.11.79). Catalysed by 5,6-dimethylbenzimidazole synthase: BBta_3155.
* 2-Hydroxy-5-carboxymethylmuconate semialdehyde <=> 5-Carboxymethyl-2-hydroxymuconate. 2-Hydroxy-5-carboxymethylmuconate semialdehyde + NADP+ + H2O <=> 5-Carboxymethyl-2-hydroxymuconate + NADPH + H+ (R04419, EC 1.1.1.312). Catalysed by 2-hydroxy-4-carboxymuconate semialdehyde hemiacetal dehydrogenase: ligC.
* 2-Hydroxyhepta-2,4-dienedioate <=> 2,4-Dihydroxyhept-2-enedioate. 2-Hydroxyhepta-2,4-dienedioate + H2O <=> 2,4-Dihydroxyhept-2-enedioate (R06897, EC 4.2.1.-). Catalysed by 2-oxo-hept-3-ene-1,7-dioate hydratase: hpcG (BBta_2941).
* 2-Oxohept-3-enedioate <=> 2,4-Dihydroxyhept-2-enedioate. 2-Oxohept-3-enedioate + H2O <=> 2,4-Dihydroxyhept-2-enedioate (R04132, EC 4.2.1.-). Catalysed by 2-oxo-hept-3-ene-1,7-dioate hydratase: hpcG.
* Formaldehyde <=> S-(Hydroxymethyl)glutathione. Glutathione + Formaldehyde <=> S-(Hydroxymethyl)glutathione (R06982, EC 4.4.1.22). Catalysed by S-(hydroxymethyl)glutathione synthase: gfa (BBta_5971).
* S-(Hydroxymethyl)glutathione <=> S-Formylglutathione. S-(Hydroxymethyl)glutathione + NAD+ <=> S-Formylglutathione + NADH + H+ (R06983, EC 1.1.1.284). Catalysed by S-(hydroxymethyl)glutathione dehydrogenase / alcohol dehydrogenase: adhC, adh.
* S-Formylglutathione <=> Formate. S-Formylglutathione + H2O <=> Formate + Glutathione (R00527, EC 3.1.2.12). Catalysed by S-formylglutathione hydrolase: fghA (BBta_5942).
* Methylamine <=> N-Methyl-L-glutamate. Methylamine + L-Glutamate <=> Ammonia + N-Methyl-L-glutamate (R01586, EC 2.1.1.21). Catalysed by methylamine---glutamate N-methyltransferase subunit A: BBta_1942; methylamine---glutamate N-methyltransferase subunit B: BBta_1943; methylamine---glutamate N-methyltransferase subunit C: BBta_1944.
* N-Methyl-L-glutamate <=> Formaldehyde. N-Methyl-L-glutamate + Acceptor + H2O <=> L-Glutamate + Formaldehyde + Reduced acceptor (R00609, EC 1.5.99.5). Catalysed by methylglutamate dehydrogenase subunit A: soxB (BBta_1949); methylglutamate dehydrogenase subunit B: soxD (BBta_1948); methylglutamate dehydrogenase subunit C: soxA (BBta_1947); methylglutamate dehydrogenase subunit D: soxG (BBta_1946).
* D-Galacturonate <=> D-Galactaro-1,5-lactone. D-Galacturonate + NAD+ <=> D-Galactaro-1,5-lactone + NADH + H+ (R10841, EC 1.1.1.203). Catalysed by uronate dehydrogenase: BBta_2833.
* Methyl acetate <=> Acetate. Methyl acetate + H2O <=> Acetate + Methanol (R10705, EC 3.1.1.114). Catalysed by methyl acetate hydrolase: BBta_0035.
* Molybdoenzyme molybdenum cofactor <=> Guanylyl molybdenum cofactor. Molybdoenzyme molybdenum cofactor + GTP <=> Guanylyl molybdenum cofactor + Diphosphate (R11581, EC 2.7.7.77). Catalysed by molybdenum cofactor guanylyltransferase: mobA (BBta_6349).
* Molybdoenzyme molybdenum cofactor <=> Cytidylyl molybdenum cofactor. Molybdoenzyme molybdenum cofactor + CTP <=> Cytidylyl molybdenum cofactor + Diphosphate (R11582, EC 2.7.7.76). Catalysed by molybdenum cofactor cytidylyltransferase: BBta_5312.
* Dopamine <=> 3,4-Dihydroxyphenylacetaldehyde. Dopamine + H2O + Oxygen <=> 3,4-Dihydroxyphenylacetaldehyde + Ammonia + Hydrogen peroxide (R04300, EC 1.4.3.21, 1.4.3.4). Catalysed by monoamine oxidase: BBta_0261, BBta_2164; primary-amine oxidase: BBta_1115.
* 3-Methoxytyramine <=> 3-Methoxy-4-hydroxyphenylacetaldehyde. 3-Methoxytyramine + H2O + Oxygen <=> 3-Methoxy-4-hydroxyphenylacetaldehyde + Hydrogen peroxide + Ammonia (R04890, EC 1.4.3.4). Catalysed by monoamine oxidase: BBta_0261, BBta_2164.
* 5-Oxoproline <=> L-Glutamate. ATP + 5-Oxoproline + 2 H2O <=> ADP + Orthophosphate + L-Glutamate (R00251, EC 3.5.2.9). Catalysed by 5-oxoprolinase (ATP-hydrolysing) subunit A: BBta_2435, BBta_4134; 5-oxoprolinase (ATP-hydrolysing) subunit C: BBta_4133.
* Propanoate <=> Propanoyl-CoA. ATP + Propanoate + CoA <=> ADP + Orthophosphate + Propanoyl-CoA (R00920, EC 6.2.1.13). Catalysed by acetate---CoA ligase (ADP-forming): BBta_5094.
* Propanoate <=> Propanoyl-CoA. ATP + Propanoate + CoA <=> AMP + Diphosphate + Propanoyl-CoA (R00925, EC 6.2.1.1, 6.2.1.17). Catalysed by acetyl-CoA synthetase: acsA, BBta_3582, BBta_6789; propionyl-CoA synthetase: BBta_0943.
* Propanoate <=> Propanoyl phosphate. ATP + Propanoate <=> ADP + Propanoyl phosphate (R01353, EC 2.7.2.1). Catalysed by acetate kinase: tdcD, ackA.
* D-Tagatose 6-phosphate <=> D-Tagatose 1,6-bisphosphate. D-Tagatose 6-phosphate + ATP <=> D-Tagatose 1,6-bisphosphate + ADP (R03236, EC 2.7.1.11). Catalysed by 6-phosphofructokinase 2: BBta_6479.
* D-Tagatose 6-phosphate <=> D-Tagatose 1,6-bisphosphate. CTP + D-Tagatose 6-phosphate <=> CDP + D-Tagatose 1,6-bisphosphate (R03237, EC 2.7.1.11). Catalysed by 6-phosphofructokinase 2: BBta_6479.
* D-Tagatose 6-phosphate <=> D-Tagatose 1,6-bisphosphate. UTP + D-Tagatose 6-phosphate <=> UDP + D-Tagatose 1,6-bisphosphate (R03238, EC 2.7.1.11). Catalysed by 6-phosphofructokinase 2: BBta_6479.
* D-Tagatose 6-phosphate <=> D-Tagatose 1,6-bisphosphate. ITP + D-Tagatose 6-phosphate <=> IDP + D-Tagatose 1,6-bisphosphate (R03239, EC 2.7.1.11). Catalysed by 6-phosphofructokinase 2: BBta_6479.
* myo-Inositol 4-phosphate <=> myo-Inositol. myo-Inositol 4-phosphate + H2O <=> myo-Inositol + Orthophosphate (R01186, EC 3.1.3.25). Catalysed by myo-inositol-1(or 4)-monophosphatase: BBta_1688, BBta_6932.
* 4-Aminobutyraldehyde <=> 4-Aminobutanoate. 4-Aminobutyraldehyde + NADP+ + H2O <=> 4-Aminobutanoate + NADPH + H+ (R01986, EC 1.2.1.3). Catalysed by aldehyde dehydrogenase (NAD+): BBta_1974, BBta_2831, BBta_3841, BBta_7827.
* 4-Aminobutyraldehyde <=> 4-Aminobutanoate. 4-Aminobutyraldehyde + NAD+ + H2O <=> 4-Aminobutanoate + NADH + H+ (R02549, EC 1.2.1.3). Catalysed by aldehyde dehydrogenase (NAD+): BBta_1974, BBta_2831, BBta_3841, BBta_7827.
* N-Methylputrescine <=> 1-Methylpyrrolinium. N-Methylputrescine + Oxygen + H+ <=> 1-Methylpyrrolinium + Hydrogen peroxide + Ammonia (R04027, EC 1.4.3.21). Catalysed by primary-amine oxidase: BBta_1115.
* 5-Hydroxy-N-formylkynurenine <=> 5-Hydroxykynurenine. 5-Hydroxy-N-formylkynurenine + H2O <=> 5-Hydroxykynurenine + Formate (R04911, EC 3.5.1.9). Catalysed by arylformamidase: BBta_6510.
* L-Noradrenaline <=> 3,4-Dihydroxymandelaldehyde. L-Noradrenaline + H2O + Oxygen <=> 3,4-Dihydroxymandelaldehyde + Ammonia + Hydrogen peroxide (R02532, EC 1.4.3.4). Catalysed by monoamine oxidase: BBta_0261, BBta_2164.
* 3,4-Dihydroxymandelaldehyde <=> L-Adrenaline. L-Adrenaline + H2O + Oxygen <=> 3,4-Dihydroxymandelaldehyde + Methylamine + Hydrogen peroxide (R02919, EC 1.4.3.4). Catalysed by monoamine oxidase: BBta_0261, BBta_2164.
* L-Metanephrine <=> 3-Methoxy-4-hydroxyphenylglycolaldehyde. L-Metanephrine + H2O + Oxygen <=> 3-Methoxy-4-hydroxyphenylglycolaldehyde + Hydrogen peroxide + Methylamine (R04894, EC 1.4.3.4). Catalysed by monoamine oxidase: BBta_0261, BBta_2164.
* 3,4-Dihydroxymandelaldehyde <=> 3,4-Dihydroxyphenylethyleneglycol. 3,4-Dihydroxyphenylethyleneglycol + NAD+ <=> 3,4-Dihydroxymandelaldehyde + NADH + H+ (R04880, EC 1.1.1.1). Catalysed by S-(hydroxymethyl)glutathione dehydrogenase / alcohol dehydrogenase: adhC, adh; alcohol dehydrogenase, propanol-preferring: BBta_2803, BBta_3825, adhA, BBta_5755.
* L-Normetanephrine <=> 3-Methoxy-4-hydroxyphenylglycolaldehyde. L-Normetanephrine + H2O + Oxygen <=> 3-Methoxy-4-hydroxyphenylglycolaldehyde + Ammonia + Hydrogen peroxide (R04893, EC 1.4.3.4). Catalysed by monoamine oxidase: BBta_0261, BBta_2164.
* Creatinine <=> Creatine. Creatinine + H2O <=> Creatine (R01884, EC 3.5.2.10). Catalysed by creatinine amidohydrolase: BBta_1271, BBta_7483.
* Creatinine <=> N-Methylhydantoin. Creatinine + H2O <=> N-Methylhydantoin + Ammonia (R02922, EC 3.5.4.21). Catalysed by cytosine/creatinine deaminase: BBta_2105.
* N-Methylhydantoin <=> N-Carbamoylsarcosine. ATP + N-Methylhydantoin + 2 H2O <=> ADP + Orthophosphate + N-Carbamoylsarcosine (R03187, EC 3.5.2.14). Catalysed by N-methylhydantoinase A: BBta_4925, hyuA (BBta_5988); N-methylhydantoinase B: BBta_4926, hyuB (BBta_5989).
* L-Glutamate 5-semialdehyde <=> L-Glutamate. L-Glutamate 5-semialdehyde + NAD+ + H2O <=> L-Glutamate + NADH + H+ (R00245, EC 1.2.1.88). Catalysed by RHH-type transcriptional regulator, proline utilization regulon repressor / proline dehydrogenase / delta 1-pyrroline-5-carboxylate dehydrogenase: putA.
* 3'-Phosphoadenylyl sulfate <=> Adenylyl sulfate. 3'-Phosphoadenylyl sulfate + H2O <=> Adenylyl sulfate + Orthophosphate (R00508, EC 3.1.3.7). Catalysed by 3'(2'), 5'-bisphosphate nucleotidase: cysQ (BBta_6561).
* Parapyruvate <=> Pyruvate. Parapyruvate <=> 2 Pyruvate (R00008, EC 4.1.3.17). Catalysed by 4-hydroxy-4-methyl-2-oxoglutarate aldolase: ligK (BBta_2698).
* Galactitol <=> D-Tagatose. Galactitol + NAD+ <=> D-Tagatose + NADH + H+ (R02928, EC 1.1.1.16). Catalysed by galactitol 2-dehydrogenase / sorbitol dehydrogenase: BBta_0919.
* D-Galactose <=> D-Galactono-1,4-lactone. D-Galactose + NAD+ <=> D-Galactono-1,4-lactone + NADH + H+ (R01094, EC 1.1.1.48). Catalysed by D-galactose 1-dehydrogenase: BBta_2134.
* D-Galactose <=> D-Galactono-1,4-lactone. D-Galactose + NADP+ <=> D-Galactono-1,4-lactone + NADPH + H+ (R01097, EC 1.1.1.48). Catalysed by D-galactose 1-dehydrogenase: BBta_2134.
* sn-Glycerol 3-phosphate <=> Glycerone phosphate. sn-Glycerol 3-phosphate + NAD+ <=> Glycerone phosphate + NADH + H+ (R00842, EC 1.1.1.94). Catalysed by glycerol-3-phosphate dehydrogenase (NAD(P)+): gpsA (BBta_0290).
* sn-Glycerol 3-phosphate <=> Glycerone phosphate. sn-Glycerol 3-phosphate + NADP+ <=> Glycerone phosphate + NADPH + H+ (R00844, EC 1.1.1.94). Catalysed by glycerol-3-phosphate dehydrogenase (NAD(P)+): gpsA.
* sn-Glycerol 3-phosphate <=> Glycerol. ATP + Glycerol <=> ADP + sn-Glycerol 3-phosphate (R00847, EC 2.7.1.30). Catalysed by glycerol kinase: glpK (BBta_7067).
* sn-Glycerol 3-phosphate <=> Glycerone phosphate. sn-Glycerol 3-phosphate + FAD <=> Glycerone phosphate + FADH2 (R00848, EC 1.1.5.3). Catalysed by glycerol-3-phosphate dehydrogenase: glpD (BBta_2221), glpD (BBta_6839).
* sn-Glycerol 3-phosphate <=> 1-Acyl-sn-glycerol 3-phosphate. Acyl phosphate + sn-Glycerol 3-phosphate <=> 1-Acyl-sn-glycerol 3-phosphate + Orthophosphate (R12241, EC 2.3.1.275). Catalysed by acyl phosphate:glycerol-3-phosphate acyltransferase: BBta_4727.
* 1,2-Diacyl-sn-glycerol <=> Phosphatidate. ATP + 1,2-Diacyl-sn-glycerol <=> ADP + Phosphatidate (R02240, EC 2.7.1.107). Catalysed by diacylglycerol kinase (ATP): BBta_3494.
* 3-(Methylthio)propanoate <=> 1,2-Dihydroxy-5-(methylthio)pent-1-en-3-one. 1,2-Dihydroxy-5-(methylthio)pent-1-en-3-one + Oxygen <=> 3-(Methylthio)propanoate + Formate + CO (R07363, EC 1.13.11.53). Catalysed by 1,2-dihydroxy-3-keto-5-methylthiopentene dioxygenase: BBta_2511.
* 1-Aminocyclopropane-1-carboxylate <=> 2-Oxobutanoate. 1-Aminocyclopropane-1-carboxylate + H2O <=> 2-Oxobutanoate + Ammonia (R00997, EC 3.5.99.7). Catalysed by 1-aminocyclopropane-1-carboxylate deaminase: BBta_4127.
* Ethanolamine <=> Acetaldehyde. Ethanolamine <=> Acetaldehyde + Ammonia (R00749, EC 4.3.1.7). Catalysed by ethanolamine ammonia-lyase large subunit: eutB (BBta_2264), eutB (BBta_3739); ethanolamine ammonia-lyase small subunit: eutC (BBta_2263), eutC (BBta_3738).
* CDP-diacylglycerol <=> Phosphatidylglycerophosphate. CDP-diacylglycerol + sn-Glycerol 3-phosphate <=> CMP + Phosphatidylglycerophosphate (R01801, EC 2.7.8.5). Catalysed by CDP-diacylglycerol---glycerol-3-phosphate 3-phosphatidyltransferase: BBta_1726.
* CDP-diacylglycerol + Phosphatidylglycerol <=> Cardiolipin. Phosphatidylglycerol + CDP-diacylglycerol <=> Cardiolipin + CMP (R02030, EC 2.7.8.41). Catalysed by cardiolipin synthase (CMP-forming): BBta_3851.
* D-Glucose 6-phosphate <=> D-Glucose. ATP + D-Glucose <=> ADP + D-Glucose 6-phosphate (R00299, EC 2.7.1.2). Catalysed by glucokinase: glk.
* D-Glucose 6-phosphate <=> D-Fructose 6-phosphate (R00771, EC 5.3.1.9). Catalysed by transaldolase / glucose-6-phosphate isomerase: BBta_6315.
* D-Ornithine <=> 5-Amino-2-oxopentanoic acid. D-Ornithine + 2-Oxo acid <=> 5-Amino-2-oxopentanoic acid + D-Amino acid (R02459, EC 2.6.1.21). Catalysed by D-alanine transaminase: BBta_1647.
* Glutathione <=> Cys-Gly. Glutathione + H2O <=> Cys-Gly + L-Glutamate (R00494, EC 3.4.19.13). Catalysed by gamma-glutamyltranspeptidase / glutathione hydrolase: ggt (BBta_0321), BBta_2197, BBta_2852, BBta_6509, BBta_6704, BBta_7627.
* Cys-Gly <=> Glycine + L-Cysteine. Cys-Gly + H2O <=> L-Cysteine + Glycine (R00899, EC 3.4.11.1). Catalysed by leucyl aminopeptidase: BBta_3832, BBta_7039.
* Glutathione <=> (5-L-Glutamyl)-L-amino acid. Glutathione + L-Amino acid <=> Cys-Gly + (5-L-Glutamyl)-L-amino acid (R01262, EC 2.3.2.2). Catalysed by gamma-glutamyltranspeptidase / glutathione hydrolase: ggt, BBta_2197, BBta_2852, BBta_6509, BBta_6704, BBta_7627.
* Glutathione <=> R-S-Glutathione. RX + Glutathione <=> Halide + R-S-Glutathione (R03522, EC 2.5.1.18). Catalysed by glutathione S-transferase: BBta_0222, BBta_0318, BBta_0613, BBta_0683, gst (BBta_0818), BBta_1206, BBta_1609, BBta_1799, BBta_1820, BBta_2166, gst (BBta_2328), BBta_3119, BBta_3962, BBta_4031, BBta_4787, BBta_5247, BBta_5488, BBta_6230, BBta_6278, gst1 (BBta_6685), BBta_6889, BBta_6902, BBta_6917.
* R-S-Glutathione <=> R-S-Cysteinylglycine. R-S-Glutathione + H2O <=> R-S-Cysteinylglycine + L-Glutamate (R03916, EC 2.3.2.2). Catalysed by gamma-glutamyltranspeptidase / glutathione hydrolase: ggt, BBta_2197, BBta_2852, BBta_6509, BBta_6704, BBta_7627.
* R-S-Cysteinylglycine <=> S-Substituted L-cysteine. R-S-Cysteinylglycine + H2O <=> S-Substituted L-cysteine + Glycine (R04951, EC 3.4.11.1). Catalysed by leucyl aminopeptidase: BBta_3832, BBta_7039.
* Glutathione disulfide <=> Glutathione. 2 Glutathione + NADP+ <=> Glutathione disulfide + NADPH + H+ (R00115, EC 1.8.1.7). Catalysed by glutathione reductase (NADPH): gor (BBta_3485).
* Glutathione <=> 5-Oxoproline + Cys-Gly. Glutathione <=> Cys-Gly + 5-Oxoproline (R11861, EC 4.3.2.7). Catalysed by glutathione-specific gamma-glutamylcyclotransferase: BBta_1180.
* Glutathione disulfide <=> Glutathione. Hydrogen peroxide + 2 Glutathione <=> Glutathione disulfide + 2 H2O (R00274, EC 1.11.1.9). Catalysed by glutathione peroxidase: BBta_3880, gpx (BBta_6295).
* Glutathione disulfide <=> Glutathione. 2 Glutathione + ROOH <=> Glutathione disulfide + H2O + ROH (R12578, EC 1.11.1.27). Catalysed by glutaredoxin/glutathione-dependent peroxiredoxin: BBta_0951.
* L-Fuculose 1-phosphate <=> Glycerone phosphate. L-Fuculose 1-phosphate <=> Glycerone phosphate + (S)-Lactaldehyde (R02262, EC 4.1.2.17). Catalysed by L-fuculose-phosphate aldolase: fucA.
* L-Fucose <=> L-Fucono-1,5-lactone. L-Fucose + NAD+ <=> L-Fucono-1,5-lactone + NADH + H+ (R08926, EC 1.1.1.122). Catalysed by D-threo-aldose 1-dehydrogenase: BBta_1823.
* L-Fucono-1,5-lactone <=> L-Fuconate. L-Fucono-1,5-lactone + H2O <=> L-Fuconate (R10689, EC 3.1.1.120). Catalysed by L-fucono-1,5-lactonase: BBta_1822.
* Nitroalkane <=> Nitrite. Ethylnitronate + Oxygen + Reduced FMN <=> Acetaldehyde + Nitrite + FMN + H2O (R00025, EC 1.13.12.16). Catalysed by nitronate monooxygenase: BBta_0960, BBta_0974, BBta_4714, BBta_4715.
* Peptide <=> L-Proline. Peptide + H2O <=> L-Proline + Peptide (R00135, EC 3.4.11.5). Catalysed by proline iminopeptidase: pip (BBta_6305).
* (R)-Malate <=> Pyruvate. (R)-Malate + NAD+ <=> Pyruvate + CO2 + NADH + H+ (R00215, EC 1.1.1.83). Catalysed by tartrate dehydrogenase/decarboxylase / D-malate dehydrogenase: yeaU (BBta_2879), ttuC (BBta_5565).
* 4-Carboxy-4-hydroxy-2-oxoadipate <=> Oxaloacetate. 4-Carboxy-4-hydroxy-2-oxoadipate <=> Oxaloacetate + Pyruvate (R00350, EC 4.1.3.17). Catalysed by 4-hydroxy-4-methyl-2-oxoglutarate aldolase: ligK.
* 4-Hydroxy-2-oxoglutarate <=> Glyoxylate. 4-Hydroxy-2-oxoglutarate <=> Pyruvate + Glyoxylate (R00470, EC 4.1.3.42). Catalysed by 2-dehydro-3-deoxyphosphogluconate aldolase / (4S)-4-hydroxy-2-oxoglutarate aldolase: eda.
* Formamide <=> Ammonia. Formamide + H2O <=> Formate + Ammonia (R00524, EC 3.5.1.49). Catalysed by formamidase: fmdA (BBta_0659).
* Nitrile <=> Ammonia. Nitrile + 2 H2O <=> Carboxylate + Ammonia (R00540, EC 3.5.5.1). Catalysed by nitrilase: nitA.
* L-Asparagine <=> L-Aspartate. ATP + L-Aspartate + L-Glutamine + H2O <=> AMP + Diphosphate + L-Asparagine + L-Glutamate (R00578, EC 6.3.5.4). Catalysed by asparagine synthase (glutamine-hydrolysing): BBta_3705, BBta_5624, BBta_7206.
* ITP <=> IMP. ITP + H2O <=> IMP + Diphosphate (R00720, EC 3.6.1.66). Catalysed by XTP/dITP diphosphohydrolase: BBta_0185; nucleoside triphosphate diphosphatase: BBta_4079.
* ITP <=> IDP. ATP + IDP <=> ADP + ITP (R00722, EC 2.7.4.6). Catalysed by nucleoside-diphosphate kinase: ndk.
* Ethanol <=> Acetaldehyde. Ethanol + NAD+ <=> Acetaldehyde + NADH + H+ (R00754, EC 1.1.1.1). Catalysed by S-(hydroxymethyl)glutathione dehydrogenase / alcohol dehydrogenase: adhC, adh; alcohol dehydrogenase, propanol-preferring: BBta_2803, BBta_3825, adhA, BBta_5755.
* D-Sorbitol <=> D-Fructose. D-Sorbitol + NAD+ <=> D-Fructose + NADH + H+ (R00875, EC 1.1.1.-). Catalysed by galactitol 2-dehydrogenase / sorbitol dehydrogenase: BBta_0919.
* Dolichyl phosphate D-mannose <=> GDP-mannose + Dolichyl phosphate. GDP-mannose + Dolichyl phosphate <=> GDP + Dolichyl phosphate D-mannose (R01009, EC 2.4.1.83). Catalysed by dolichol-phosphate mannosyltransferase: BBta_5297.
* D-Ribose <=> D-Ribose 5-phosphate. ATP + D-Ribose <=> ADP + D-Ribose 5-phosphate (R01051, EC 2.7.1.15). Catalysed by ribokinase: BBta_2837, BBta_7825.
* O-Acetyl-L-homoserine <=> L-Homocysteine. O-Acetyl-L-homoserine + Hydrogen sulfide <=> L-Homocysteine + Acetate (R01287, EC 2.5.1.49). Catalysed by O-acetylhomoserine (thiol)-lyase: oahs, metC.
* Phenyllactate <=> Phenylpyruvate. Phenyllactate + NAD+ <=> Phenylpyruvate + NADH + H+ (R01370, EC 1.1.1.237). Catalysed by hydroxycarboxylate dehydrogenase B: BBta_2943.
* Phenyllactate <=> Phenylpyruvate. Phenyllactate + NADP+ <=> Phenylpyruvate + NADPH + H+ (R01371, EC 1.1.1.237). Catalysed by hydroxycarboxylate dehydrogenase B: BBta_2943.
* Acyl-[acyl-carrier protein] <=> trans-2,3-Dehydroacyl-[acyl-carrier protein]. Acyl-[acyl-carrier protein] + NADP+ <=> trans-2,3-Dehydroacyl-[acyl-carrier protein] + NADPH + H+ (R01404, EC 1.3.1.10). Catalysed by enoyl-[acyl-carrier protein] reductase I: fabI.
* 5-Methylcytosine <=> Thymine. 5-Methylcytosine + H2O <=> Thymine + Ammonia (R01411, EC 3.5.4.1). Catalysed by cytosine/creatinine deaminase: BBta_2105.
* D-Xylonate <=> 2-Dehydro-3-deoxy-D-xylonate. D-Xylonate <=> 2-Dehydro-3-deoxy-D-xylonate + H2O (R02429, EC 4.2.1.82). Catalysed by xylonate dehydratase: ilvD1 (BBta_3551).
* D-Xylose <=> D-Xylulose (R01432, EC 5.3.1.5). Catalysed by xylose isomerase: xylA.
* Cob(I)alamin <=> Cobamide coenzyme. ATP + Cob(I)alamin <=> Triphosphate + Cobamide coenzyme (R01492, EC 2.5.1.17). Catalysed by cob(I)alamin adenosyltransferase: BBta_1139; cob(I)alamin adenosyltransferase: cobO.
* Deoxycytidine <=> dCMP. dCMP + H2O <=> Deoxycytidine + Orthophosphate (R01664, EC 3.1.3.5, 3.1.3.89). Catalysed by 5'-nucleotidase: BBta_2482; 5'/3'-nucleotidase: surE; 5'-nucleotidase: BBta_2373.
* Pyridoxal <=> Pyridoxamine. Pyridoxamine + H2O + Oxygen <=> Pyridoxal + Ammonia + Hydrogen peroxide (R01710, EC 1.4.3.5). Catalysed by pyridoxamine 5'-phosphate oxidase: pdxH.
* Pyridoxal <=> Pyridoxine. Pyridoxine + Oxygen <=> Pyridoxal + Hydrogen peroxide (R01711, EC 1.4.3.5). Catalysed by pyridoxamine 5'-phosphate oxidase: pdxH.
* (R)-S-Lactoylglutathione <=> (R)-Lactate. (R)-S-Lactoylglutathione + H2O <=> Glutathione + (R)-Lactate (R01736, EC 3.1.2.6). Catalysed by hydroxyacylglutathione hydrolase: BBta_7609, BBta_7673.
* O-Acetyl-L-homoserine <=> L-Homoserine. Acetyl-CoA + L-Homoserine <=> CoA + O-Acetyl-L-homoserine (R01776, EC 2.3.1.31). Catalysed by homoserine O-acetyltransferase/O-succinyltransferase: metX, BBta_6236, BBta_7515.
* Quinate <=> 3-Dehydroquinate. Quinate + NAD+ <=> 3-Dehydroquinate + NADH + H+ (R01872, EC 1.1.1.24). Catalysed by quinate/shikimate dehydrogenase (NAD+): BBta_6119.
* O-Acetyl-L-homoserine <=> L-Homocysteine. O-Acetyl-L-homoserine + Thiosulfate + Thioredoxin + H+ <=> L-Homocysteine + Sulfite + Thioredoxin disulfide + Acetate (R02026). Catalysed by O-acetylhomoserine (thiol)-lyase: oahs, metC.
* Imidazole-4-acetaldehyde <=> Imidazole-4-acetate. Imidazole-4-acetaldehyde + NAD+ + H2O <=> Imidazole-4-acetate + NADH + H+ (R04065, EC 1.2.1.3). Catalysed by aldehyde dehydrogenase (NAD+): BBta_1974, BBta_2831, BBta_3841, BBta_7827.
* N-Methylhistamine <=> Methylimidazole acetaldehyde. N-Methylhistamine + H2O + Oxygen <=> Methylimidazole acetaldehyde + Ammonia + Hydrogen peroxide (R04674, EC 1.4.3.4). Catalysed by monoamine oxidase: BBta_0261, BBta_2164.
* Nicotinamide-beta-riboside <=> Nicotinamide D-ribonucleotide. Nicotinamide D-ribonucleotide + H2O <=> Nicotinamide-beta-riboside + Orthophosphate (R02323, EC 3.1.3.5). Catalysed by 5'-nucleotidase: BBta_2482; 5'/3'-nucleotidase: surE.
* Nicotinamide D-ribonucleotide <=> NAD+. NAD+ + H2O <=> AMP + Nicotinamide D-ribonucleotide (R00103, EC 3.6.1.22, 3.6.1.9). Catalysed by NAD+ diphosphatase: BBta_7348; nucleoside triphosphate diphosphatase: BBta_4079.
* Nicotinamide D-ribonucleotide <=> NAD+. ATP + Nicotinamide D-ribonucleotide <=> Diphosphate + NAD+ (R00137, EC 2.7.7.18). Catalysed by nicotinate-nucleotide adenylyltransferase: BBta_0418.
* Nicotinamide D-ribonucleotide <=> Nicotinate D-ribonucleotide. Nicotinamide D-ribonucleotide + H2O <=> Nicotinate D-ribonucleotide + Ammonia (R02322, EC 3.5.1.42). Catalysed by nicotinamide-nucleotide amidase: BBta_4066.
* 2-Dehydro-3-deoxy-L-rhamnonate <=> 2,4-Diketo-3-deoxy-L-fuconate. 2-Dehydro-3-deoxy-L-rhamnonate + NAD+ <=> 2,4-Diketo-3-deoxy-L-fuconate + NADH + H+ (R11339, EC 1.1.1.401). Catalysed by 2-dehydro-3-deoxy-L-rhamnonate dehydrogenase (NAD+): BBta_3549.
* Deoxycytidine <=> Deoxyuridine. Deoxycytidine + H2O <=> Deoxyuridine + Ammonia (R02485, EC 3.5.4.5). Catalysed by cytidine deaminase: BBta_6907.
* Deoxyuridine <=> dUMP. dUMP + H2O <=> Deoxyuridine + Orthophosphate (R02102, EC 3.1.3.5, 3.1.3.89). Catalysed by 5'-nucleotidase: BBta_2482; 5'/3'-nucleotidase: surE; 5'-nucleotidase: BBta_2373.
* Deoxyuridine <=> Uracil. Deoxyuridine + Orthophosphate <=> Uracil + 2-Deoxy-D-ribose 1-phosphate (R02484, EC 2.4.2.4). Catalysed by thymidine phosphorylase: BBta_3062.
* (R)-Lactaldehyde <=> Methylglyoxal. (R)-Lactaldehyde + NAD+ <=> Methylglyoxal + NADH + H+ (R02527, EC 1.1.1.79). Catalysed by glyoxylate/hydroxypyruvate reductase: BBta_1916, BBta_4284, BBta_6900.
* (R)-S-Lactoylglutathione <=> Methylglyoxal. (R)-S-Lactoylglutathione <=> Glutathione + Methylglyoxal (R02530, EC 4.4.1.5). Catalysed by lactoylglutathione lyase: BBta_1707, gloA (BBta_4033).
* beta-D-Fructose 6-phosphate <=> alpha-D-Glucose 6-phosphate. alpha-D-Glucose 6-phosphate <=> beta-D-Fructose 6-phosphate (R02740, EC 5.3.1.9). Catalysed by transaldolase / glucose-6-phosphate isomerase: BBta_6315.

This pathway is Metabolic pathways - Bradyrhizobium sp. BTAi1.
KEGG pathway bbt01100
